Metabolic pathways - Actinoplanes sp. N902-109 (part 1 of 9)
KEGG pathway actn01100
Organism: Actinoplanes sp. N902-109 (Prokaryotes > Bacteria > Actinomycetota > Actinoplanes)
Projected from a reference pathway through KEGG orthologs, so not all of it need apply to this organism.
Class: Pathway map

## beta-Oxidation (module M00087, complete in this genome)
(1) Palmitoyl-CoA <=> trans-Hexadec-2-enoyl-CoA. Palmitoyl-CoA + FAD <=> trans-Hexadec-2-enoyl-CoA + FADH2 (R01279, EC 1.3.3.6, 1.3.8.7). Catalysed by acyl-CoA oxidase: L083_3683; acyl-CoA dehydrogenase: L083_7394, L083_7404.
(2) trans-Hexadec-2-enoyl-CoA <=> (S)-3-Hydroxyhexadecanoyl-CoA. (S)-3-Hydroxyhexadecanoyl-CoA <=> trans-Hexadec-2-enoyl-CoA + H2O (R04738, EC 4.2.1.17). Catalysed by enoyl-CoA hydratase: L083_7012; 3-hydroxyacyl-CoA dehydrogenase / enoyl-CoA hydratase / 3-hydroxybutyryl-CoA epimerase: L083_5519.
(3) (S)-3-Hydroxyhexadecanoyl-CoA <=> 3-Oxopalmitoyl-CoA. (S)-3-Hydroxyhexadecanoyl-CoA + NAD+ <=> 3-Oxopalmitoyl-CoA + NADH + H+ (R04737, EC 1.1.1.35). Catalysed by 3-hydroxyacyl-CoA dehydrogenase / enoyl-CoA hydratase / 3-hydroxybutyryl-CoA epimerase: L083_5519.
(4) 3-Oxopalmitoyl-CoA <=> Tetradecanoyl-CoA + Acetyl-CoA. Tetradecanoyl-CoA + Acetyl-CoA <=> CoA + 3-Oxopalmitoyl-CoA (R03991, EC 2.3.1.16). Catalysed by acetyl-CoA acyltransferase: fadA (L083_6675), L083_8095.
(5) Tetradecanoyl-CoA <=> trans-Tetradec-2-enoyl-CoA. Tetradecanoyl-CoA + FAD <=> trans-Tetradec-2-enoyl-CoA + FADH2 (R03990, EC 1.3.3.6, 1.3.8.7). Catalysed by acyl-CoA oxidase: L083_3683; acyl-CoA dehydrogenase: L083_7394, L083_7404.
(6) trans-Tetradec-2-enoyl-CoA <=> (S)-3-Hydroxytetradecanoyl-CoA. (S)-3-Hydroxytetradecanoyl-CoA <=> trans-Tetradec-2-enoyl-CoA + H2O (R04740, EC 4.2.1.17). Catalysed by enoyl-CoA hydratase: L083_7012; 3-hydroxyacyl-CoA dehydrogenase / enoyl-CoA hydratase / 3-hydroxybutyryl-CoA epimerase: L083_5519.
(7) (S)-3-Hydroxytetradecanoyl-CoA <=> 3-Oxotetradecanoyl-CoA. (S)-3-Hydroxytetradecanoyl-CoA + NAD+ <=> 3-Oxotetradecanoyl-CoA + NADH (R04739, EC 1.1.1.35). Catalysed by 3-hydroxyacyl-CoA dehydrogenase / enoyl-CoA hydratase / 3-hydroxybutyryl-CoA epimerase: L083_5519.
(8) 3-Oxotetradecanoyl-CoA <=> Lauroyl-CoA + Acetyl-CoA. Lauroyl-CoA + Acetyl-CoA <=> CoA + 3-Oxotetradecanoyl-CoA (R03858, EC 2.3.1.16). Catalysed by acetyl-CoA acyltransferase: fadA, L083_8095.
(9) Lauroyl-CoA <=> 2-trans-Dodecenoyl-CoA. Lauroyl-CoA + FAD <=> 2-trans-Dodecenoyl-CoA + FADH2 (R03857, EC 1.3.3.6, 1.3.8.7). Catalysed by acyl-CoA oxidase: L083_3683; acyl-CoA dehydrogenase: L083_7394, L083_7404.
(10) 2-trans-Dodecenoyl-CoA <=> (S)-3-Hydroxydodecanoyl-CoA. (S)-3-Hydroxydodecanoyl-CoA <=> 2-trans-Dodecenoyl-CoA + H2O (R04170, EC 4.2.1.17). Catalysed by enoyl-CoA hydratase: L083_7012; 3-hydroxyacyl-CoA dehydrogenase / enoyl-CoA hydratase / 3-hydroxybutyryl-CoA epimerase: L083_5519.
(11) (S)-3-Hydroxydodecanoyl-CoA <=> 3-Oxododecanoyl-CoA. (S)-3-Hydroxydodecanoyl-CoA + NAD+ <=> 3-Oxododecanoyl-CoA + NADH + H+ (R04741, EC 1.1.1.35). Catalysed by 3-hydroxyacyl-CoA dehydrogenase / enoyl-CoA hydratase / 3-hydroxybutyryl-CoA epimerase: L083_5519.
(12) 3-Oxododecanoyl-CoA <=> Decanoyl-CoA + Acetyl-CoA. Decanoyl-CoA + Acetyl-CoA <=> CoA + 3-Oxododecanoyl-CoA (R04742, EC 2.3.1.16). Catalysed by acetyl-CoA acyltransferase: fadA, L083_8095.
(13) Decanoyl-CoA <=> trans-Dec-2-enoyl-CoA. Decanoyl-CoA + FAD <=> trans-Dec-2-enoyl-CoA + FADH2 (R04754, EC 1.3.3.6, 1.3.8.7). Catalysed by acyl-CoA oxidase: L083_3683; acyl-CoA dehydrogenase: L083_7394, L083_7404.
(14) trans-Dec-2-enoyl-CoA <=> (S)-Hydroxydecanoyl-CoA. (S)-Hydroxydecanoyl-CoA <=> trans-Dec-2-enoyl-CoA + H2O (R04744, EC 4.2.1.17). Catalysed by enoyl-CoA hydratase: L083_7012; 3-hydroxyacyl-CoA dehydrogenase / enoyl-CoA hydratase / 3-hydroxybutyryl-CoA epimerase: L083_5519.
(15) (S)-Hydroxydecanoyl-CoA <=> 3-Oxodecanoyl-CoA. Reaction R04743. No gene is listed for this step.
(16) 3-Oxodecanoyl-CoA <=> Octanoyl-CoA + Acetyl-CoA. Octanoyl-CoA + Acetyl-CoA <=> CoA + 3-Oxodecanoyl-CoA (R03778, EC 2.3.1.16). Catalysed by acetyl-CoA acyltransferase: fadA, L083_8095.
(17) Octanoyl-CoA <=> trans-Oct-2-enoyl-CoA. Octanoyl-CoA + FAD <=> trans-Oct-2-enoyl-CoA + FADH2 (R03777, EC 1.3.3.6, 1.3.8.7). Catalysed by acyl-CoA oxidase: L083_3683; acyl-CoA dehydrogenase: L083_7394, L083_7404.
(18) trans-Oct-2-enoyl-CoA <=> (S)-3-Hydroxyoctanoyl-CoA. (S)-3-Hydroxyoctanoyl-CoA <=> trans-Oct-2-enoyl-CoA + H2O (R04746, EC 4.2.1.17). Catalysed by enoyl-CoA hydratase: L083_7012; 3-hydroxyacyl-CoA dehydrogenase / enoyl-CoA hydratase / 3-hydroxybutyryl-CoA epimerase: L083_5519.
(19) (S)-3-Hydroxyoctanoyl-CoA <=> 3-Oxooctanoyl-CoA. (S)-3-Hydroxyoctanoyl-CoA + NAD+ <=> 3-Oxooctanoyl-CoA + NADH + H+ (R04745, EC 1.1.1.35). Catalysed by 3-hydroxyacyl-CoA dehydrogenase / enoyl-CoA hydratase / 3-hydroxybutyryl-CoA epimerase: L083_5519.
(20) 3-Oxooctanoyl-CoA <=> Hexanoyl-CoA + Acetyl-CoA. Hexanoyl-CoA + Acetyl-CoA <=> CoA + 3-Oxooctanoyl-CoA (R04747, EC 2.3.1.16). Catalysed by acetyl-CoA acyltransferase: fadA, L083_8095.
(21) Hexanoyl-CoA <=> trans-Hex-2-enoyl-CoA. Hexanoyl-CoA + FAD <=> trans-Hex-2-enoyl-CoA + FADH2 (R04751, EC 1.3.3.6, 1.3.8.7). Catalysed by acyl-CoA oxidase: L083_3683; acyl-CoA dehydrogenase: L083_7394, L083_7404.
(22) trans-Hex-2-enoyl-CoA <=> (S)-Hydroxyhexanoyl-CoA. (S)-Hydroxyhexanoyl-CoA <=> trans-Hex-2-enoyl-CoA + H2O (R04749, EC 4.2.1.17). Catalysed by enoyl-CoA hydratase: L083_7012; 3-hydroxyacyl-CoA dehydrogenase / enoyl-CoA hydratase / 3-hydroxybutyryl-CoA epimerase: L083_5519.
(23) (S)-Hydroxyhexanoyl-CoA <=> 3-Oxohexanoyl-CoA. (S)-Hydroxyhexanoyl-CoA + NAD+ <=> 3-Oxohexanoyl-CoA + NADH + H+ (R04748, EC 1.1.1.35). Catalysed by 3-hydroxyacyl-CoA dehydrogenase / enoyl-CoA hydratase / 3-hydroxybutyryl-CoA epimerase: L083_5519.
(24) 3-Oxohexanoyl-CoA <=> Butanoyl-CoA + Acetyl-CoA. Acetyl-CoA + Butanoyl-CoA <=> CoA + 3-Oxohexanoyl-CoA (R01177, EC 2.3.1.16, 2.3.1.9). Catalysed by acetyl-CoA C-acetyltransferase: L083_1107, pcaF (L083_7035); acetyl-CoA acyltransferase: fadA, L083_8095.
(25) Butanoyl-CoA <=> Crotonoyl-CoA. Butanoyl-CoA + FAD <=> FADH2 + Crotonoyl-CoA (R01175, EC 1.3.3.6, 1.3.8.7). Catalysed by acyl-CoA oxidase: L083_3683; acyl-CoA dehydrogenase: L083_7394, L083_7404.
(26) Crotonoyl-CoA <=> (S)-3-Hydroxybutanoyl-CoA. (S)-3-Hydroxybutanoyl-CoA <=> Crotonoyl-CoA + H2O (R03026, EC 4.2.1.17). Catalysed by enoyl-CoA hydratase: L083_7012; 3-hydroxyacyl-CoA dehydrogenase / enoyl-CoA hydratase / 3-hydroxybutyryl-CoA epimerase: L083_5519.
(27) (S)-3-Hydroxybutanoyl-CoA <=> Acetoacetyl-CoA. (S)-3-Hydroxybutanoyl-CoA + NAD+ <=> Acetoacetyl-CoA + NADH + H+ (R01975, EC 1.1.1.35). Catalysed by 3-hydroxyacyl-CoA dehydrogenase / enoyl-CoA hydratase / 3-hydroxybutyryl-CoA epimerase: L083_5519.
(28) Acetoacetyl-CoA <=> Acetyl-CoA. 2 Acetyl-CoA <=> CoA + Acetoacetyl-CoA (R00238, EC 2.3.1.16, 2.3.1.9). Catalysed by acetyl-CoA C-acetyltransferase: L083_1107, pcaF; acetyl-CoA acyltransferase: fadA, L083_8095.

## Citrate cycle (TCA cycle, Krebs cycle) (module M00009, complete in this genome)
(1) Acetyl-CoA + Oxaloacetate <=> Citrate. Citrate + CoA <=> Acetyl-CoA + H2O + Oxaloacetate (R00351, EC 2.3.3.1). Catalysed by citrate synthase: citA (L083_0524), L083_0821, L083_3609, L083_3610, L083_5181.
(2) Citrate <=> Isocitrate. Citrate <=> cis-Aconitate + H2O (R01325, EC 4.2.1.3). Catalysed by aconitate hydratase: acnA (L083_2215). Then: Isocitrate <=> cis-Aconitate + H2O (R01900, EC 4.2.1.3). Catalysed by aconitate hydratase: acnA. Alternatively: Citrate <=> Isocitrate (R01324, EC 4.2.1.3). Catalysed by aconitate hydratase: acnA.
(3) Isocitrate <=> 2-Oxoglutarate. Isocitrate + NADP+ <=> Oxalosuccinate + NADPH + H+ (R01899, EC 1.1.1.42). Catalysed by isocitrate dehydrogenase: icdA (L083_1056). Then: Oxalosuccinate <=> 2-Oxoglutarate + CO2 (R00268, EC 1.1.1.42). Catalysed by isocitrate dehydrogenase: icdA. Alternatively: Isocitrate + NADP+ <=> 2-Oxoglutarate + CO2 + NADPH + H+ (R00267, EC 1.1.1.42). Catalysed by isocitrate dehydrogenase: icdA.
(4) 2-Oxoglutarate + Enzyme N6-(lipoyl)lysine => [Dihydrolipoyllysine-residue succinyltransferase] S-succinyldihydrolipoyllysine. 2-Oxoglutarate + Thiamin diphosphate <=> 3-Carboxy-1-hydroxypropyl-ThPP + CO2 (R00621, EC 1.2.4.2). Catalysed by multifunctional 2-oxoglutarate metabolism enzyme: sucA (L083_7194). Then: 3-Carboxy-1-hydroxypropyl-ThPP + Enzyme N6-(lipoyl)lysine <=> [Dihydrolipoyllysine-residue succinyltransferase] S-succinyldihydrolipoyllysine + Thiamin diphosphate (R03316, EC 1.2.4.2). Catalysed by multifunctional 2-oxoglutarate metabolism enzyme: sucA. Alternatively: 2-Oxoglutarate + Enzyme N6-(lipoyl)lysine <=> [Dihydrolipoyllysine-residue succinyltransferase] S-succinyldihydrolipoyllysine + CO2 (R01700, EC 1.2.4.2). Catalysed by multifunctional 2-oxoglutarate metabolism enzyme: sucA.
(5) [Dihydrolipoyllysine-residue succinyltransferase] S-succinyldihydrolipoyllysine => Succinyl-CoA + Enzyme N6-(dihydrolipoyl)lysine. Succinyl-CoA + Enzyme N6-(dihydrolipoyl)lysine <=> CoA + [Dihydrolipoyllysine-residue succinyltransferase] S-succinyldihydrolipoyllysine (R02570, EC 2.3.1.61). Catalysed by multifunctional 2-oxoglutarate metabolism enzyme: sucA.
(6) Enzyme N6-(dihydrolipoyl)lysine <=> Enzyme N6-(lipoyl)lysine. Enzyme N6-(dihydrolipoyl)lysine + NAD+ <=> Enzyme N6-(lipoyl)lysine + NADH + H+ (R07618, EC 1.8.1.4). Catalysed by dihydrolipoyl dehydrogenase: L083_1864.
  Alternative to steps 4-5: 2-Oxoglutarate <=> Succinyl-CoA. 2 Reduced ferredoxin + Succinyl-CoA + CO2 + 2 H+ <=> 2 Oxidized ferredoxin + 2-Oxoglutarate + CoA (R01197, EC 1.2.7.11, 1.2.7.3). Catalysed by 2-oxoglutarate/2-oxoacid ferredoxin oxidoreductase subunit alpha: porA (L083_7634); 2-oxoglutarate/2-oxoacid ferredoxin oxidoreductase subunit beta: L083_7635.
(7) Succinyl-CoA <=> Succinate. ATP + Succinate + CoA <=> ADP + Orthophosphate + Succinyl-CoA (R00405, EC 6.2.1.5). Catalysed by succinyl-CoA synthetase alpha subunit: L083_1048; succinyl-CoA synthetase beta subunit: sucC (L083_1047).
(8) Succinate <=> Fumarate. Quinone + Succinate <=> Hydroquinone + Fumarate (R02164, EC 1.3.5.1). Catalysed by succinate dehydrogenase flavoprotein subunit: sdhA (L083_1949), L083_7378; succinate dehydrogenase iron-sulfur subunit: sdhB (L083_1950), L083_7379; succinate dehydrogenase cytochrome b subunit: sdhC (L083_1948).
(9) Fumarate <=> (S)-Malate. (S)-Malate <=> Fumarate + H2O (R01082, EC 4.2.1.2). Catalysed by fumarate hydratase, class I: fumB (L083_7818); fumarate hydratase, class II: fumC (L083_2800), L083_7808.
(10) (S)-Malate <=> Oxaloacetate. (S)-Malate + NAD+ <=> Oxaloacetate + NADH + H+ (R00342, EC 1.1.1.37). Catalysed by malate dehydrogenase: mdh (L083_7396).

## Pentose phosphate pathway (Pentose phosphate cycle) (module M00004, complete in this genome)
(1) beta-D-Glucose 6-phosphate <=> D-Glucono-1,5-lactone 6-phosphate. beta-D-Glucose 6-phosphate + NADP+ <=> D-Glucono-1,5-lactone 6-phosphate + NADPH + H+ (R02736, EC 1.1.1.363, 1.1.1.49). Catalysed by glucose-6-phosphate 1-dehydrogenase: L083_2166, L083_3795, zwf (L083_4342), L083_4919. Alternatively: beta-D-Glucose 6-phosphate + NAD+ <=> D-Glucono-1,5-lactone 6-phosphate + NADH + H+ (R10907, EC 1.1.1.363). Catalysed by glucose-6-phosphate 1-dehydrogenase: L083_2166, L083_3795, zwf, L083_4919.
(2) D-Glucono-1,5-lactone 6-phosphate <=> 6-Phospho-D-gluconate. D-Glucono-1,5-lactone 6-phosphate + H2O <=> 6-Phospho-D-gluconate (R02035, EC 3.1.1.31). Catalysed by 6-phosphogluconolactonase: pgl (L083_2164); 6-phosphogluconolactonase: L083_1374.
(3) 6-Phospho-D-gluconate <=> D-Ribulose 5-phosphate. 6-Phospho-D-gluconate + NADP+ <=> D-Ribulose 5-phosphate + CO2 + NADPH + H+ (R01528, EC 1.1.1.44). Catalysed by 6-phosphogluconate dehydrogenase: gnd2 (L083_0003), gnd (L083_3829). Alternatively: 6-Phospho-D-gluconate + NAD+ <=> D-Ribulose 5-phosphate + CO2 + NADH + H+ (R10221, EC 1.1.1.343). Catalysed by 6-phosphogluconate dehydrogenase: gnd2, gnd.
(4) D-Ribulose 5-phosphate <=> D-Xylulose 5-phosphate (R01529, EC 5.1.3.1). Catalysed by ribulose-phosphate 3-epimerase: rpe (L083_5912).
(5) From the product of step 3: D-Ribulose 5-phosphate <=> D-Ribose 5-phosphate. D-Ribose 5-phosphate <=> D-Ribulose 5-phosphate (R01056, EC 5.3.1.6). Catalysed by ribose 5-phosphate isomerase B: rpiB (L083_1459).
(6) D-Ribose 5-phosphate + D-Xylulose 5-phosphate <=> Sedoheptulose 7-phosphate + D-Glyceraldehyde 3-phosphate. Sedoheptulose 7-phosphate + D-Glyceraldehyde 3-phosphate <=> D-Ribose 5-phosphate + D-Xylulose 5-phosphate (R01641, EC 2.2.1.1). Catalysed by transketolase: L083_1492, L083_1493, tkt (L083_2168), L083_8097, L083_8098.
(7) Sedoheptulose 7-phosphate + D-Glyceraldehyde 3-phosphate <=> D-Erythrose 4-phosphate + D-Fructose 6-phosphate (R08575, EC 2.2.1.2). Catalysed by transaldolase: tal (L083_2167).
(8) D-Erythrose 4-phosphate + D-Xylulose 5-phosphate <=> D-Fructose 6-phosphate + D-Glyceraldehyde 3-phosphate. D-Fructose 6-phosphate + D-Glyceraldehyde 3-phosphate <=> D-Erythrose 4-phosphate + D-Xylulose 5-phosphate (R01067, EC 2.2.1.1). Catalysed by transketolase: L083_1492, L083_1493, tkt, L083_8097, L083_8098.
(9) D-Fructose 6-phosphate <=> alpha-D-Glucose 6-phosphate. alpha-D-Glucose 6-phosphate <=> D-Fructose 6-phosphate (R13199, EC 5.3.1.9). Catalysed by glucose-6-phosphate isomerase: pgi (L083_4812); glucose/mannose-6-phosphate isomerase: L083_1168.
(10) alpha-D-Glucose 6-phosphate <=> beta-D-Glucose 6-phosphate (R02739, EC 5.3.1.9). Catalysed by glucose-6-phosphate isomerase: pgi; glucose/mannose-6-phosphate isomerase: L083_1168.

## Valine/isoleucine biosynthesis, pyruvate => valine / 2-oxobutanoate => isoleucine (module M00019, complete in this genome)
(1) Pyruvate <=> (S)-2-Acetolactate. (S)-2-Acetolactate + CO2 <=> 2 Pyruvate (R00226, EC 2.2.1.6). Catalysed by acetolactate synthase I/II/III large subunit: L083_2863, ilvB (L083_6969); acetolactate synthase I/III small subunit: ilvH (L083_6968).
(2) (S)-2-Acetolactate <=> 3-Hydroxy-3-methyl-2-oxobutanoic acid (R05071, EC 1.1.1.86). Catalysed by ketol-acid reductoisomerase: ilvC (L083_6967).
(3) 3-Hydroxy-3-methyl-2-oxobutanoic acid => (R)-2,3-Dihydroxy-3-methylbutanoate. (R)-2,3-Dihydroxy-3-methylbutanoate + NADP+ <=> 3-Hydroxy-3-methyl-2-oxobutanoic acid + NADPH + H+ (R04440, EC 1.1.1.86). Catalysed by ketol-acid reductoisomerase: ilvC.
  Alternative to steps 2-3: (S)-2-Acetolactate => (R)-2,3-Dihydroxy-3-methylbutanoate. (R)-2,3-Dihydroxy-3-methylbutanoate + NADP+ <=> (S)-2-Acetolactate + NADPH + H+ (R04439, EC 1.1.1.86). Catalysed by ketol-acid reductoisomerase: ilvC.
(4) (R)-2,3-Dihydroxy-3-methylbutanoate <=> 3-Methyl-2-oxobutanoic acid. (R)-2,3-Dihydroxy-3-methylbutanoate <=> 3-Methyl-2-oxobutanoic acid + H2O (R04441, EC 4.2.1.9). Catalysed by dihydroxy-acid dehydratase: ilvD (L083_6970).
(5) 3-Methyl-2-oxobutanoic acid <=> L-Valine. L-Valine + 2-Oxoglutarate <=> 3-Methyl-2-oxobutanoic acid + L-Glutamate (R01214, EC 2.6.1.42). Catalysed by branched-chain amino acid aminotransferase: L083_1498, ilvE (L083_6961).
(6) New starting compound: 2-Oxobutanoate <=> (S)-2-Aceto-2-hydroxybutanoate. Pyruvate + 2-Oxobutanoate <=> (S)-2-Aceto-2-hydroxybutanoate + CO2 (R08648, EC 2.2.1.6). Catalysed by acetolactate synthase I/II/III large subunit: L083_2863, ilvB; acetolactate synthase I/III small subunit: ilvH.
(7) (S)-2-Aceto-2-hydroxybutanoate <=> (R)-3-Hydroxy-3-methyl-2-oxopentanoate (R05069, EC 1.1.1.86). Catalysed by ketol-acid reductoisomerase: ilvC.
(8) (R)-3-Hydroxy-3-methyl-2-oxopentanoate => (R)-2,3-Dihydroxy-3-methylpentanoate. (R)-2,3-Dihydroxy-3-methylpentanoate + NADP+ <=> (R)-3-Hydroxy-3-methyl-2-oxopentanoate + NADPH + H+ (R05068, EC 1.1.1.86). Catalysed by ketol-acid reductoisomerase: ilvC.
(9) (R)-2,3-Dihydroxy-3-methylpentanoate <=> (S)-3-Methyl-2-oxopentanoic acid. (R)-2,3-Dihydroxy-3-methylpentanoate <=> (S)-3-Methyl-2-oxopentanoic acid + H2O (R05070, EC 4.2.1.9). Catalysed by dihydroxy-acid dehydratase: ilvD.
(10) (S)-3-Methyl-2-oxopentanoic acid <=> L-Isoleucine. L-Isoleucine + 2-Oxoglutarate <=> (S)-3-Methyl-2-oxopentanoic acid + L-Glutamate (R02199, EC 2.6.1.42). Catalysed by branched-chain amino acid aminotransferase: L083_1498, ilvE.

## De novo purine biosynthesis, PRPP + glutamine => IMP (module M00048, complete in this genome)
(1) 5-Phospho-alpha-D-ribose 1-diphosphate + L-Glutamine <=> 5-Phosphoribosylamine. 5-Phosphoribosylamine + Diphosphate + L-Glutamate <=> L-Glutamine + 5-Phospho-alpha-D-ribose 1-diphosphate + H2O (R01072, EC 2.4.2.14). Catalysed by amidophosphoribosyltransferase: purF (L083_0138).
(2) 5-Phosphoribosylamine <=> 5'-Phosphoribosylglycinamide. ATP + 5-Phosphoribosylamine + Glycine <=> ADP + Orthophosphate + 5'-Phosphoribosylglycinamide (R04144, EC 6.3.4.13). Catalysed by phosphoribosylamine---glycine ligase: purD (L083_0125).
(3) 5'-Phosphoribosylglycinamide <=> 5'-Phosphoribosyl-N-formylglycinamide. 10-Formyltetrahydrofolate + 5'-Phosphoribosylglycinamide <=> Tetrahydrofolate + 5'-Phosphoribosyl-N-formylglycinamide (R04325, EC 2.1.2.2). Catalysed by phosphoribosylglycinamide formyltransferase 1: purN (L083_1050).
(4) 5'-Phosphoribosyl-N-formylglycinamide <=> 2-(Formamido)-N1-(5'-phosphoribosyl)acetamidine. ATP + 5'-Phosphoribosyl-N-formylglycinamide + L-Glutamine + H2O <=> ADP + Orthophosphate + 2-(Formamido)-N1-(5'-phosphoribosyl)acetamidine + L-Glutamate (R04463, EC 6.3.5.3). Catalysed by phosphoribosylformylglycinamidine synthase subunit PurS: L083_0132; phosphoribosylformylglycinamidine synthase subunit PurQ / glutaminase: L083_0133; phosphoribosylformylglycinamidine synthase subunit PurL: purL (L083_0134).
(5) 2-(Formamido)-N1-(5'-phosphoribosyl)acetamidine <=> Aminoimidazole ribotide. ATP + 2-(Formamido)-N1-(5'-phosphoribosyl)acetamidine <=> ADP + Orthophosphate + Aminoimidazole ribotide (R04208, EC 6.3.3.1). Catalysed by phosphoribosylformylglycinamidine cyclo-ligase: purM (L083_0139).
(6) Aminoimidazole ribotide <=> 5-Carboxyamino-1-(5-phospho-D-ribosyl)imidazole. ATP + Aminoimidazole ribotide + HCO3- <=> ADP + Orthophosphate + 5-Carboxyamino-1-(5-phospho-D-ribosyl)imidazole (R07404, EC 6.3.4.18). Catalysed by 5-(carboxyamino)imidazole ribonucleotide synthase: purK (L083_1135).
(7) 5-Carboxyamino-1-(5-phospho-D-ribosyl)imidazole <=> 1-(5-Phospho-D-ribosyl)-5-amino-4-imidazolecarboxylate (R07405, EC 5.4.99.18). Catalysed by 5-(carboxyamino)imidazole ribonucleotide mutase: purE (L083_1136).
(8) 1-(5-Phospho-D-ribosyl)-5-amino-4-imidazolecarboxylate <=> 1-(5'-Phosphoribosyl)-5-amino-4-(N-succinocarboxamide)-imidazole. ATP + 1-(5-Phospho-D-ribosyl)-5-amino-4-imidazolecarboxylate + L-Aspartate <=> ADP + Orthophosphate + 1-(5'-Phosphoribosyl)-5-amino-4-(N-succinocarboxamide)-imidazole (R04591, EC 6.3.2.6). Catalysed by phosphoribosylaminoimidazole-succinocarboxamide synthase: purC (L083_8015).
(9) 1-(5'-Phosphoribosyl)-5-amino-4-(N-succinocarboxamide)-imidazole <=> 1-(5'-Phosphoribosyl)-5-amino-4-imidazolecarboxamide. 1-(5'-Phosphoribosyl)-5-amino-4-(N-succinocarboxamide)-imidazole <=> Fumarate + 1-(5'-Phosphoribosyl)-5-amino-4-imidazolecarboxamide (R04559, EC 4.3.2.2). Catalysed by adenylosuccinate lyase: purB (L083_0129).
(10) 1-(5'-Phosphoribosyl)-5-amino-4-imidazolecarboxamide <=> 1-(5'-Phosphoribosyl)-5-formamido-4-imidazolecarboxamide. 10-Formyltetrahydrofolate + 1-(5'-Phosphoribosyl)-5-amino-4-imidazolecarboxamide <=> Tetrahydrofolate + 1-(5'-Phosphoribosyl)-5-formamido-4-imidazolecarboxamide (R04560, EC 2.1.2.3). Catalysed by phosphoribosylaminoimidazolecarboxamide formyltransferase / IMP cyclohydrolase: purH (L083_1051).
(11) 1-(5'-Phosphoribosyl)-5-formamido-4-imidazolecarboxamide <=> IMP. IMP + H2O <=> 1-(5'-Phosphoribosyl)-5-formamido-4-imidazolecarboxamide (R01127, EC 3.5.4.10). Catalysed by phosphoribosylaminoimidazolecarboxamide formyltransferase / IMP cyclohydrolase: purH.

## Glycolysis (Embden-Meyerhof pathway), glucose => pyruvate (module M00001, complete in this genome)
(1) alpha-D-Glucose <=> alpha-D-Glucose 6-phosphate. ATP + alpha-D-Glucose <=> ADP + alpha-D-Glucose 6-phosphate (R01786, EC 2.7.1.2). Catalysed by glucokinase: L083_1920, glcK (L083_4933), L083_7801. Alternatively: Polyphosphate + alpha-D-Glucose <=> Polyphosphate + alpha-D-Glucose 6-phosphate (R02189, EC 2.7.1.63). Catalysed by polyphosphate glucokinase: ppgK (L083_5201), L083_6616.
(2) alpha-D-Glucose 6-phosphate <=> D-Fructose 6-phosphate. Reaction R13199 (pgi, L083_1168), as in step 9 of module M00004.
(3) D-Fructose 6-phosphate <=> D-Fructose 1,6-bisphosphate. ATP + D-Fructose 6-phosphate <=> ADP + D-Fructose 1,6-bisphosphate (R00756, EC 2.7.1.11). Catalysed by 6-phosphofructokinase 1: L083_5877; ATP-dependent phosphofructokinase / diphosphate-dependent phosphofructokinase: L083_1935.
(4) D-Fructose 1,6-bisphosphate <=> Glycerone phosphate + D-Glyceraldehyde 3-phosphate (R01068, EC 4.1.2.13). Catalysed by fructose-bisphosphate aldolase, class II: fbaA (L083_0117).
(5) Glycerone phosphate <=> D-Glyceraldehyde 3-phosphate. D-Glyceraldehyde 3-phosphate <=> Glycerone phosphate (R01015, EC 5.3.1.1). Catalysed by triosephosphate isomerase (TIM): tpiA (L083_2150).
(6) D-Glyceraldehyde 3-phosphate <=> 3-Phospho-D-glyceroyl phosphate. D-Glyceraldehyde 3-phosphate + Orthophosphate + NAD+ <=> 3-Phospho-D-glyceroyl phosphate + NADH + H+ (R01061, EC 1.2.1.12). Catalysed by glyceraldehyde 3-phosphate dehydrogenase (phosphorylating): L083_1826, L083_2148, gapA (L083_3439), L083_5148.
(7) 3-Phospho-D-glyceroyl phosphate <=> 3-Phospho-D-glycerate. ATP + 3-Phospho-D-glycerate <=> ADP + 3-Phospho-D-glyceroyl phosphate (R01512, EC 2.7.2.3). Catalysed by phosphoglycerate kinase: pgk (L083_2149).
(8) 3-Phospho-D-glycerate <=> 2-Phospho-D-glycerate. 2-Phospho-D-glycerate <=> 3-Phospho-D-glycerate (R01518, EC 5.4.2.11). Catalysed by 2,3-bisphosphoglycerate-dependent phosphoglycerate mutase: L083_3407, gpmA (L083_7665).
(9) 2-Phospho-D-glycerate <=> Phosphoenolpyruvate. 2-Phospho-D-glycerate <=> Phosphoenolpyruvate + H2O (R00658, EC 4.2.1.11). Catalysed by enolase 1/2/3: eno (L083_1089).
(10) Phosphoenolpyruvate <=> Pyruvate. ATP + Pyruvate <=> ADP + Phosphoenolpyruvate (R00200, EC 2.7.1.40). Catalysed by pyruvate kinase: pyk1 (L083_2102).

## Histidine biosynthesis, PRPP => histidine (module M00026, complete in this genome)
(1) 5-Phospho-alpha-D-ribose 1-diphosphate <=> 1-(5-Phospho-D-ribosyl)-ATP. 1-(5-Phospho-D-ribosyl)-ATP + Diphosphate <=> ATP + 5-Phospho-alpha-D-ribose 1-diphosphate (R01071, EC 2.4.2.17). Catalysed by ATP phosphoribosyltransferase: hisG (L083_5901).
(2) 1-(5-Phospho-D-ribosyl)-ATP <=> Phosphoribosyl-AMP. 1-(5-Phospho-D-ribosyl)-ATP + H2O <=> Phosphoribosyl-AMP + Diphosphate (R04035, EC 3.6.1.31). Catalysed by phosphoribosyl-ATP pyrophosphohydrolase: L083_5902.
(3) Phosphoribosyl-AMP <=> 5-(5-Phospho-D-ribosylaminoformimino)-1-(5-phosphoribosyl)-imidazole-4-carboxamide. Phosphoribosyl-AMP + H2O <=> 5-(5-Phospho-D-ribosylaminoformimino)-1-(5-phosphoribosyl)-imidazole-4-carboxamide (R04037, EC 3.5.4.19). Catalysed by phosphoribosyl-AMP cyclohydrolase: hisI (L083_2080).
(4) 5-(5-Phospho-D-ribosylaminoformimino)-1-(5-phosphoribosyl)-imidazole-4-carboxamide <=> N-(5'-Phospho-D-1'-ribulosylformimino)-5-amino-1-(5''-phospho-D-ribosyl)-4-imidazolecarboxamide (R04640, EC 5.3.1.16). Catalysed by phosphoribosyl isomerase A: L083_2043.
(5) N-(5'-Phospho-D-1'-ribulosylformimino)-5-amino-1-(5''-phospho-D-ribosyl)-4-imidazolecarboxamide <=> D-erythro-1-(Imidazol-4-yl)glycerol 3-phosphate. N-(5'-Phospho-D-1'-ribulosylformimino)-5-amino-1-(5''-phospho-D-ribosyl)-4-imidazolecarboxamide + L-Glutamine <=> D-erythro-1-(Imidazol-4-yl)glycerol 3-phosphate + 1-(5'-Phosphoribosyl)-5-amino-4-imidazolecarboxamide + L-Glutamate (R04558, EC 4.3.2.10). Catalysed by imidazole glycerol-phosphate synthase subunit HisF: hisF (L083_2044); imidazole glycerol-phosphate synthase subunit HisH: hisH (L083_2041).
(6) D-erythro-1-(Imidazol-4-yl)glycerol 3-phosphate <=> 3-(Imidazol-4-yl)-2-oxopropyl phosphate. D-erythro-1-(Imidazol-4-yl)glycerol 3-phosphate <=> 3-(Imidazol-4-yl)-2-oxopropyl phosphate + H2O (R03457, EC 4.2.1.19). Catalysed by imidazoleglycerol-phosphate dehydratase: hisB (L083_2039).
(7) 3-(Imidazol-4-yl)-2-oxopropyl phosphate <=> L-Histidinol phosphate. L-Histidinol phosphate + 2-Oxoglutarate <=> 3-(Imidazol-4-yl)-2-oxopropyl phosphate + L-Glutamate (R03243, EC 2.6.1.9). Catalysed by histidinol-phosphate aminotransferase: L083_1436, hisC (L083_2038), L083_7824.
(8) L-Histidinol phosphate <=> L-Histidinol. L-Histidinol phosphate + H2O <=> L-Histidinol + Orthophosphate (R03013, EC 3.1.3.15). Catalysed by histidinol-phosphatase (PHP family): L083_6984; histidinol-phosphatase: L083_5046, L083_7229.
(9) L-Histidinol <=> L-Histidinal. L-Histidinol + NAD+ <=> L-Histidinal + NADH + H+ (R03012, EC 1.1.1.23). Catalysed by histidinol dehydrogenase: hisD (L083_2036).
(10) L-Histidinal <=> L-Histidine. L-Histidinal + H2O + NAD+ <=> L-Histidine + NADH + H+ (R01163, EC 1.1.1.23). Catalysed by histidinol dehydrogenase: hisD.

## Lysine biosynthesis, succinyl-DAP pathway, aspartate => lysine (module M00016, complete in this genome)
(1) L-Aspartate <=> 4-Phospho-L-aspartate. ATP + L-Aspartate <=> ADP + 4-Phospho-L-aspartate (R00480, EC 2.7.2.4). Catalysed by aspartate kinase: L083_4622, ask (L083_7922).
(2) 4-Phospho-L-aspartate <=> L-Aspartate 4-semialdehyde. L-Aspartate 4-semialdehyde + Orthophosphate + NADP+ <=> 4-Phospho-L-aspartate + NADPH + H+ (R02291, EC 1.2.1.11). Catalysed by aspartate-semialdehyde dehydrogenase: L083_1832, asd1 (L083_4623), asd2 (L083_7923).
(3) L-Aspartate 4-semialdehyde <=> (2S,4S)-4-Hydroxy-2,3,4,5-tetrahydrodipicolinate. L-Aspartate 4-semialdehyde + Pyruvate <=> (2S,4S)-4-Hydroxy-2,3,4,5-tetrahydrodipicolinate + H2O (R10147, EC 4.3.3.7). Catalysed by 4-hydroxy-tetrahydrodipicolinate synthase: L083_2738, dapA (L083_6788).
(4) (2S,4S)-4-Hydroxy-2,3,4,5-tetrahydrodipicolinate <=> 2,3,4,5-Tetrahydrodipicolinate. 2,3,4,5-Tetrahydrodipicolinate + NAD+ + H2O <=> (2S,4S)-4-Hydroxy-2,3,4,5-tetrahydrodipicolinate + NADH + H+ (R04198, EC 1.17.1.8). Catalysed by 4-hydroxy-tetrahydrodipicolinate reductase: dapB (L083_6792). Alternatively: 2,3,4,5-Tetrahydrodipicolinate + NADP+ + H2O <=> (2S,4S)-4-Hydroxy-2,3,4,5-tetrahydrodipicolinate + NADPH + H+ (R04199, EC 1.17.1.8). Catalysed by 4-hydroxy-tetrahydrodipicolinate reductase: dapB.
(5) 2,3,4,5-Tetrahydrodipicolinate <=> N-Succinyl-2-L-amino-6-oxoheptanedioate. Succinyl-CoA + 2,3,4,5-Tetrahydrodipicolinate + H2O <=> CoA + N-Succinyl-2-L-amino-6-oxoheptanedioate (R04365, EC 2.3.1.117). Catalysed by 2,3,4,5-tetrahydropyridine-2,6-dicarboxylate N-succinyltransferase: L083_7282.
(6) N-Succinyl-2-L-amino-6-oxoheptanedioate <=> N-Succinyl-LL-2,6-diaminoheptanedioate. N-Succinyl-LL-2,6-diaminoheptanedioate + 2-Oxoglutarate <=> N-Succinyl-2-L-amino-6-oxoheptanedioate + L-Glutamate (R04475, EC 2.6.1.17). Catalysed by acetylornithine/N-succinyldiaminopimelate aminotransferase: L083_5871; N-succinyldiaminopimelate aminotransferase: L083_0983, dapC (L083_5564), L083_5655.
(7) N-Succinyl-LL-2,6-diaminoheptanedioate <=> LL-2,6-Diaminoheptanedioate. N-Succinyl-LL-2,6-diaminoheptanedioate + H2O <=> Succinate + LL-2,6-Diaminoheptanedioate (R02734, EC 3.5.1.18). Catalysed by succinyl-diaminopimelate desuccinylase: L083_4057, dapE (L083_5866), L083_7283.
(8) LL-2,6-Diaminoheptanedioate <=> meso-2,6-Diaminoheptanedioate (R02735, EC 5.1.1.7). Catalysed by diaminopimelate epimerase: dapF (L083_6739).
(9) meso-2,6-Diaminoheptanedioate <=> L-Lysine. meso-2,6-Diaminoheptanedioate <=> L-Lysine + CO2 (R00451, EC 4.1.1.20). Catalysed by diaminopimelate decarboxylase: L083_7092.

## Gluconeogenesis, oxaloacetate => fructose-6P (module M00003, complete in this genome)
(1) Oxaloacetate <=> Phosphoenolpyruvate. GTP + Oxaloacetate <=> GDP + Phosphoenolpyruvate + CO2 (R00431, EC 4.1.1.32). Catalysed by phosphoenolpyruvate carboxykinase (GTP): pckG (L083_7470). Alternatively: ITP + Oxaloacetate <=> IDP + Phosphoenolpyruvate + CO2 (R00726, EC 4.1.1.32). Catalysed by phosphoenolpyruvate carboxykinase (GTP): pckG.
(2) Phosphoenolpyruvate <=> 2-Phospho-D-glycerate. Reaction R00658 (eno), as in step 9 of module M00001.
(3) 2-Phospho-D-glycerate <=> 3-Phospho-D-glycerate. Reaction R01518 (L083_3407, gpmA), as in step 8 of module M00001.
(4) 3-Phospho-D-glycerate <=> 3-Phospho-D-glyceroyl phosphate. Reaction R01512 (pgk), as in step 7 of module M00001.
(5) 3-Phospho-D-glyceroyl phosphate <=> D-Glyceraldehyde 3-phosphate. Reaction R01061 (L083_1826, L083_2148, gapA, L083_5148), as in step 6 of module M00001.
(6) D-Glyceraldehyde 3-phosphate <=> Glycerone phosphate. Reaction R01015 (tpiA), as in step 5 of module M00001.
(7) Glycerone phosphate + D-Glyceraldehyde 3-phosphate <=> D-Fructose 1,6-bisphosphate. Reaction R01068 (fbaA), as in step 4 of module M00001.
(8) D-Fructose 1,6-bisphosphate <=> D-Fructose 6-phosphate. D-Fructose 1,6-bisphosphate + H2O <=> D-Fructose 6-phosphate + Orthophosphate (R00762, EC 3.1.3.11). Catalysed by fructose-1,6-bisphosphatase II: glpX (L083_7446).

## C5 isoprenoid biosynthesis, non-mevalonate pathway (module M00096, complete in this genome)
(1) D-Glyceraldehyde 3-phosphate + Pyruvate <=> 1-Deoxy-D-xylulose 5-phosphate. Pyruvate + D-Glyceraldehyde 3-phosphate <=> 1-Deoxy-D-xylulose 5-phosphate + CO2 (R05636, EC 2.2.1.7). Catalysed by 1-deoxy-D-xylulose-5-phosphate synthase: dxs (L083_6684).
(2) 1-Deoxy-D-xylulose 5-phosphate <=> 2-C-Methyl-D-erythritol 4-phosphate. 2-C-Methyl-D-erythritol 4-phosphate + NADP+ <=> 1-Deoxy-D-xylulose 5-phosphate + NADPH + H+ (R05688, EC 1.1.1.267). Catalysed by 1-deoxy-D-xylulose-5-phosphate reductoisomerase: dxr (L083_6841).
(3) 2-C-Methyl-D-erythritol 4-phosphate <=> 4-(Cytidine 5'-diphospho)-2-C-methyl-D-erythritol. 2-C-Methyl-D-erythritol 4-phosphate + CTP <=> 4-(Cytidine 5'-diphospho)-2-C-methyl-D-erythritol + Diphosphate (R05633, EC 2.7.7.60). Catalysed by 2-C-methyl-D-erythritol 4-phosphate cytidylyltransferase: ispD (L083_7837).
(4) 4-(Cytidine 5'-diphospho)-2-C-methyl-D-erythritol <=> 2-Phospho-4-(cytidine 5'-diphospho)-2-C-methyl-D-erythritol. 4-(Cytidine 5'-diphospho)-2-C-methyl-D-erythritol + ATP <=> 2-Phospho-4-(cytidine 5'-diphospho)-2-C-methyl-D-erythritol + ADP (R05634, EC 2.7.1.148). Catalysed by 4-diphosphocytidyl-2-C-methyl-D-erythritol kinase: ispE (L083_7561).
